MCF7model (SysBioChalmers/EnzymeConstrained_humanModels): Fatty acid elongation (even-chain)
Organism: Homo sapiens
20 reactions and 12 genes.

- malonyl-CoA + palmitoyl-CoA => 3-oxooctadecanoyl-CoA + CO2 + CoA in the cytosol. Very-Long-Chain 3-Oxoacyl Coenzyme A Synthase (EC 2.3.1.199), encoded by ELOVL5 or ELOVL1 or ELOVL4 or ELOVL7 or ELOVL6 or ELOVL2.
- 3-oxooctadecanoyl-CoA + H+ + NADPH => 3-hydroxyoctadecanoyl-CoA + NADP+ in the cytosol. HMR_2191 (EC 1.1.1.330), encoded by HSD17B12.
- 3-hydroxyoctadecanoyl-CoA => (2E)-octadecenoyl-CoA + H2O in the cytosol. Very-Long-Chain (3R)-3-Hydroxyacyl Coenzyme A Dehydratase (EC 4.2.1.134), encoded by HACD3 or HIGD2A or HACD1 or HACD2.
- (2E)-octadecenoyl-CoA + H+ + NADPH => NADP+ + stearoyl-CoA in the cytosol. HMR_2194 (EC 1.3.1.93), encoded by TECR.
- malonyl-CoA + stearoyl-CoA => 3-oxoeicosanoyl-CoA + CO2 + CoA in the cytosol. HMR_2201 (EC 2.3.1.199), encoded by ELOVL5 or ELOVL1 or ELOVL4 or ELOVL7 or ELOVL6 or ELOVL2.
- 3-oxoeicosanoyl-CoA + H+ + NADPH => 3-hydroxyeicosanoyl-CoA + NADP+ in the cytosol. HMR_2202 (EC 1.1.1.330), encoded by HSD17B12.
- 3-hydroxyeicosanoyl-CoA => (2E)-eicosenoyl-CoA + H2O in the cytosol. HMR_2203 (EC 4.2.1.134), encoded by HACD3 or HIGD2A or HACD1 or HACD2.
- (2E)-eicosenoyl-CoA + H+ + NADPH => eicosanoyl-CoA + NADP+ in the cytosol. HMR_2204 (EC 1.3.1.93), encoded by TECR.
- eicosanoyl-CoA + malonyl-CoA => 3-oxodocosanoyl-CoA + CO2 + CoA in the cytosol. HMR_2205 (EC 2.3.1.199), encoded by ELOVL5 or ELOVL1 or ELOVL4 or ELOVL7 or ELOVL6 or ELOVL2.
- 3-oxodocosanoyl-CoA + H+ + NADPH => 3-hydroxydocosanoyl-CoA + NADP+ in the cytosol. HMR_2208 (EC 1.1.1.330), encoded by HSD17B12.
- 3-hydroxydocosanoyl-CoA => (2E)-docosenoyl-CoA + H2O in the cytosol. HMR_2209 (EC 4.2.1.134), encoded by HACD3 or HIGD2A or HACD1 or HACD2.
- (2E)-docosenoyl-CoA + H+ + NADPH => docosanoyl-CoA + NADP+ in the cytosol. Very-Long-Chain Enoyl Coenzyme A Reductase (EC 1.3.1.93), encoded by TECR.
- docosanoyl-CoA + malonyl-CoA => 3-oxotetracosanoyl-CoA + CO2 + CoA in the cytosol. Very-Long-Chain 3-Oxoacyl Coenzyme A Synthase (EC 2.3.1.199), encoded by ELOVL5 or ELOVL1 or ELOVL4 or ELOVL7 or ELOVL6 or ELOVL2.
- 3-oxotetracosanoyl-CoA + H+ + NADPH => 3-hydroxytetracosanoyl-CoA + NADP+ in the cytosol. HMR_2212 (EC 1.1.1.330), encoded by HSD17B12.
- 3-hydroxytetracosanoyl-CoA => (2E)-tetracosenoyl-CoA + H2O in the cytosol. HMR_2213 (EC 4.2.1.134), encoded by HACD3 or HIGD2A or HACD1 or HACD2.
- (2E)-tetracosenoyl-CoA + H+ + NADPH => NADP+ + tetracosanoyl-CoA in the cytosol. HMR_2214 (EC 1.3.1.93), encoded by TECR.
- malonyl-CoA + tetracosanoyl-CoA => 3-oxohexacosanoyl-CoA + CO2 + CoA in the cytosol. Very-Long-Chain 3-Oxoacyl Coenzyme A Synthase (EC 2.3.1.199), encoded by ELOVL5 or ELOVL1 or ELOVL4 or ELOVL7 or ELOVL6 or ELOVL2.
- 3-oxohexacosanoyl-CoA + H+ + NADPH => 3-hydroxyhexacosanoyl-CoA + NADP+ in the cytosol. Very-Long-Chain 3-Oxoacyl Coenzyme A Reductase (EC 1.1.1.330), encoded by HSD17B12.
- 3-hydroxyhexacosanoyl-CoA => (2E)-hexacosenoyl-CoA + H2O in the cytosol. Very-Long-Chain (3R)-3-Hydroxyacyl Coenzyme A Dehydratase (EC 4.2.1.134), encoded by HACD3 or HIGD2A or HACD1 or HACD2.
- (2E)-hexacosenoyl-CoA + H+ + NADPH => hexacosanoyl-CoA + NADP+ in the cytosol. Very-Long-Chain Enoyl Coenzyme A Reductase (EC 1.3.1.93), encoded by TECR.